Purine metabolism in Gardnerella vaginalis
Subsystem of 2702.522 (emmamglass/bacterialvaginosis_interactions), a genome-scale metabolic model of Gardnerella vaginalis. It holds 60 reactions and 55 genes.
The model file names no subsystems; reactions are grouped by the subsystem or pathway that their identifiers have in BiGG, VMH, KEGG or MetaCyc, so a group may be only a fragment of its pathway.
The model names genes by KEGG entries, such as pmob:HG718_01310. These are probably homologs, not this organism's own genes.

reaction | equation | compartment | EC | gene rule | PMID
rxn33490_c: Sulfate Adenylyltransferase | PPi + APS → Sulfate + ATP | cytosol | 2.7.7.4 | pmob:HG718_01310 or rpe:RPE_1761 or abq:ABAZ39_06030 or gak:X907_0578 or azt:TSH58p_03810 | -
rxn27688_c: Adenylylsulfate Kinase | ATP + APS ⇌ 3-phosphoadenylylsulfate + ADP + H+ | cytosol | 2.7.1.25 | pmob:HG718_01310 or rpe:RPE_1761 or abq:ABAZ39_06030 or gak:X907_0578 or azt:TSH58p_03810 | -
rxn30429_c: 2'-Deoxyguanosine 5'-diphosphate:oxidized-thioredoxin | GDP + trdrd ⇌ dGDP + H2O + trdox | cytosol | 1.17.4.1 | gvg:HMPREF0421_21332 or mev:Metev_0772 or gvg:HMPREF0421_21333 or jpo:G7058_09485 | -
rxn32939_c: Dgmp Phosphotransferase | ATP + H+ + dGMP ⇌ ADP + dGDP | cytosol | 2.7.4.12, 2.7.4.8 | gvg:HMPREF0421_20760 | -
rxn35430_c: dATP:pyruvate O2-phosphotransferase | Phosphoenolpyruvate + H+ + dGDP ⇌ Pyruvate + dGTP | cytosol | 2.7.1.40 | gvg:HMPREF0421_20976 | -
rxn35442_c: GTP:pyruvate 2-O-phosphotransferase | GDP + Phosphoenolpyruvate + H+ ⇌ Pyruvate + GTP | cytosol | 2.7.1.40 | gvg:HMPREF0421_20976 | -
rxn35439_c: dATP:pyruvate 2-O-phosphotransferase | Phosphoenolpyruvate + H+ + dADP ⇌ dATP + Pyruvate | cytosol | 2.7.1.40 | gvg:HMPREF0421_20976 | -
rxn01352_c: dGTP triphosphohydrolase | dGTP + H2O ⇌ Triphosphate + Deoxyguanosine + H+ | cytosol | 3.1.5.1 | gvg:HMPREF0421_20910 | -
rxn32974_c: 2'-Deoxyguanosine 5'-triphosphate diphosphohydrolase | H2O + dGTP → PPi + 2 H+ + dGMP | cytosol | 3.6.1.-, 3.6.1.19 | cst:CLOST_0588 or hadh:FRZ61_49710 or gvh:HMPREF9231_1158 | -
rxn32378_c: 2'-Deoxyguanosine 5'-monophosphate phosphohydrolase | dGMP + H2O → Deoxyguanosine + Phosphate | cytosol | 3.1.3.5 | bih:BIP78_1623 | -
rxn30428_c: 2'-Deoxyadenosine 5'-diphosphate:oxidized-thioredoxin | ADP + trdrd ⇌ dADP + H2O + trdox | cytosol | 1.17.4.1 | gvg:HMPREF0421_21332 or mev:Metev_0772 or gvg:HMPREF0421_21333 or jpo:G7058_09485 | -
rxn32473_c: Atp:Damp Phosphotransferase | ATP + H+ + dAMP ⇌ ADP + dADP | cytosol | 2.7.4.11, 2.7.4.3 | gvg:HMPREF0421_21262 | -
rxn35431_c: APS:ATP adenylyltransferase | ATP + APS → AppppA + Sulfate + H+ | cytosol | 2.7.7.53 | cef:CE0265 | -
rxn00133_c: P1,P4-Bis(5'-Adenosyl)-Tetraphosphate Adenylohydrolase | H2O + AppppA ⇌ ATP + AMP + H+ | cytosol | 3.6.1.17, 3.6.1.61 | pas:Pars_2202 | -
rxn35428_c: ADP:ATP adenylyltransferase | ATP + ADP → Phosphate + H+ + AppppA | cytosol | 2.7.7.53 | cef:CE0265 | -
rxn33193_c: Gtp Diphosphokinase | ATP + GTP ⇌ Guanosine 5'-triphosphate,3'-diphosphate + AMP + 2 H+ | cytosol | 2.7.6.5 | gvh:HMPREF9231_0300 or gvg:HMPREF0421_21112 or gvh:HMPREF9231_0928 | -
rxn33412_c: Guanosine-5'-Triphosphate,3'-Diphosphate Pyrophosphatase | H2O + Guanosine 5'-triphosphate,3'-diphosphate → Guanosine 3',5'-bis(diphosphate) + Phosphate + H+ | cytosol | 3.6.1.11, 3.6.1.40 | gvg:HMPREF0421_20721 | -
rxn33062_c: Guanosine-3',5'-bis(diphosphate) 3'-pyrophosphohydrolase | H2O + Guanosine 3',5'-bis(diphosphate) → PPi + GDP | cytosol | 3.1.7.2 | gvh:HMPREF9231_0928 | -
rxn31973_c: 5'-Nucleotidase | H2O + AMP → Adenosine + Phosphate | cytosol | 3.1.3.5 | bih:BIP78_1623 | -
rxn37586_c: N-Ribosyladenine Ribohydrolase | H2O + Adenosine ⇌ Adenine + beta-D-Ribofuranose | cytosol | 3.2.2.1, 3.2.2.7 | tta:Theth_1215 or gvg:HMPREF0421_21146 or gvh:HMPREF9231_1032 | -
rxn38024_c: ADENPRIBOSYLTRAN-RXN | PRPP + Adenine → PPi + AMP + H+ | cytosol | 2.4.2.7, 2.4.2.8 | gvg:HMPREF0421_20441 or syf:Synpcc7942_2454 or gvg:HMPREF0421_20854 | -
rxn15018_c: Amp Phosphoribohydrolase | H2O + AMP ⇌ alpha-D-Ribose 5-phosphate + Adenine | cytosol | 3.2.2.4 | prag:EKN56_03970 | -
rxn37600_c: Inosinase | H2O + Inosine ⇌ HYXN + beta-D-Ribofuranose | cytosol | 3.2.2.1, 3.2.2.2 | tta:Theth_1215 or gvg:HMPREF0421_21146 or gvh:HMPREF9231_1032 | -
rxn32969_c: Hypoxanthine Phosphoribosyltransferase | PRPP + HYXN → PPi + H+ + IMP | cytosol | 2.4.2.8 | gvg:HMPREF0421_20441 | -
rxn27686_c: ADENYLOSUCCINATE-SYNTHASE-RXN | GTP + L-Aspartate + IMP → Phosphate + GDP + 2 H+ + Adenylosuccinate | cytosol | 6.3.4.4 | gvg:HMPREF0421_20055 | -
rxn27708_c: 6-N-(1,2-dicarboxyethyl)AMP AMP-lyase | Adenylosuccinate ⇌ AMP + Fumarate | cytosol | 4.3.2.2 | gvg:HMPREF0421_20644 | -
rxn35698_c: 6-N-(1,2-Dicarboxyethyl)Amp Amp-Lyase | SAICAR ⇌ Fumarate + AICAR | cytosol | 4.3.2.2 | gvg:HMPREF0421_20644 | -
rxn27692_c: 10-Formyltetrahydrofolate:5'-phosphoribosyl-5-amino-4- | 10-Formyltetrahydrofolate + AICAR ⇌ FAICAR + Tetrahydrofolate | cytosol | 2.1.2.3 | gvh:HMPREF9231_0718 | -
rxn32750_c: Phosphoribosylglycinamide Formyltransferase | 10-Formyltetrahydrofolate + GAR ⇌ H+ + Tetrahydrofolate + N-Formyl-GAR | cytosol | 2.1.2.2 | gvh:HMPREF9231_0696 | -
rxn32174_c: Phosphoribosylformylglycinamidine Synthase | H2O + ATP + L-Glutamine + N-Formyl-GAR → ADP + Phosphate + L-Glutamate + H+ + 5'-Phosphoribosylformylglycinamidine | cytosol | 6.3.5.3 | gvh:HMPREF9231_0694 | -
rxn32851_c: Phosphoribosylformylglycinamidine Cyclo-Ligase | 5'-Phosphoribosylformylglycinamidine + ATP ⇌ ADP + Phosphate + H+ + AIR | cytosol | 6.3.3.1 | ruk:A4V00_16220 or erm:EYR00_11420 or gvh:HMPREF9231_0692 or clt:CM240_2724 | -
rxn05114_c: 5-Amino-1-(5-Phospho-D-Ribosyl)Imidazole:Carbon-Dioxide Ligase (Adp-Forming) | AIR + ATP + H2CO3 → 5-phosphoribosyl-5-carboxyaminoimidazole + ADP + Phosphate + 2 H+ | cytosol | 6.3.4.18 | gvg:HMPREF0421_20882 | -
rxn30710_c: IMP 1,2-hydrolase (decyclizing) | FAICAR → H2O + IMP | cytosol | 2.1.2.3, 3.5.4.10 | gvh:HMPREF9231_0718 | -
rxn30907_c: 5'-AMP nucleotidase | H2O + IMP ⇌ Inosine + Phosphate | cytosol | 3.1.3.5, 3.1.3.99 | bih:BIP78_1623 | -
rxn27944_c: IMP dehydrogenase | H2O + NAD + IMP ⇌ NADH + H+ + XMP | cytosol | 1.1.1.205 | gvg:HMPREF0421_20943 or gvh:HMPREF9231_0768 | -
rxn33762_c: Xanthosine 5'-Phosphate Phosphohydrolase | XMP + H2O → Xanthosine + Phosphate | cytosol | 3.1.3.5 | bih:BIP78_1623 | -
rxn32246_c: RXN0-363 | H2O + Xanthosine ⇌ XAN + D-Ribose | cytosol | 3.2.2.1, 3.2.2.8 | tta:Theth_1215 or gvg:HMPREF0421_21146 or gvh:HMPREF9231_1032 | -
rxn33365_c: Xmp:Pyrophosphate Phosphoribosyltransferase | PRPP + XAN → PPi + H+ + XMP | cytosol | 2.4.2.22, 2.4.2.8 | gvg:HMPREF0421_20441 or gvh:HMPREF9231_0433 | -
rxn27919_c: Gmp Synthetase | ATP + NH3 + XMP → PPi + AMP + 3 H+ + GMP | cytosol | 6.3.4.1, 6.3.5.2 | gvh:HMPREF9231_0973 | -
rxn30908_c: 5'-AMP nucleotidase | GMP + H2O ⇌ Guanosine + Phosphate | cytosol | 3.1.3.5 | bih:BIP78_1623 | -
rxn15229_c: Guanosine ribohydrolase | H2O + Guanosine ⇌ Guanine + beta-D-Ribofuranose | cytosol | 3.2.2.1 | tta:Theth_1215 or gvg:HMPREF0421_21146 or gvh:HMPREF9231_1032 | -
rxn32386_c: Diphosphate 5-Phospho-Alpha-D-Ribosyltransferase | PRPP + Guanine → PPi + H+ + GMP | cytosol | 2.4.2.22, 2.4.2.7, 2.4.2.8 | gvg:HMPREF0421_20441 or gvh:HMPREF9231_0433 or syf:Synpcc7942_2454 or gvg:HMPREF0421_20854 | -
rxn32176_c: Guanylate Kinase | ATP + H+ + GMP ⇌ ADP + GDP | cytosol | 2.7.4.8 | gvg:HMPREF0421_20760 | -
rxn38134_c: GMP synthase | H2O + ATP + L-Glutamine + XMP → PPi + AMP + L-Glutamate + 3 H+ + GMP | cytosol | 6.3.5.2 | gvh:HMPREF9231_0973 | -
rxn33474_c: 2'-Deoxyadenosine 5'-monophosphate phosphohydrolase | dAMP + H2O → Deoxyadenosine + Phosphate | cytosol | 3.1.3.5 | bih:BIP78_1623 | -
rxn28100_c: Glutamine Ribosylpyrophosphate 5-Phosphate Amidotransferase | H2O + L-Glutamine + PRPP → 5-Phosphoribosylamine + PPi + L-Glutamate + H+ | cytosol | 2.4.2.14 | gvg:HMPREF0421_20875 | -
rxn27916_c: Phosphoribosylglycinamide Synthetase | ATP + Glycine + 5-Phosphoribosylamine → ADP + Phosphate + H+ + GAR | cytosol | 6.3.4.13 | gvg:HMPREF0421_20877 | -
rxn38233_c: 3.6.4.9-RXN | H2O + ATP → ADP + Phosphate + H+ | cytosol | 3.6.1.15, 3.6.1.3, 3.6.1.5 | cki:Calkr_2296 or cben:EG339_12470 or cmq:B840_02390 | -
rxn02020_c: P1,P4-Bis(5'-nucleosyl)-tetraphosphate nucleotidohydrolase | XppppX + H2O → XTP + H+ + XMP | cytosol | 3.6.1.17 | pas:Pars_2202 | -
rxn01962_c: XTP pyrophosphohydrolase | XTP + H2O → PPi + 2 H+ + XMP | cytosol | 3.6.1.-, 3.6.1.19, 3.6.1.66 | cst:CLOST_0588 or hadh:FRZ61_49710 or gvh:HMPREF9231_1158 | -
rxn32324_c: Bis(5'-Nucleosyl)-Tetraphosphatase (Asymmetrical) | GppppG + H2O → GTP + H+ + GMP | cytosol | 3.6.1.17 | pas:Pars_2202 | -
rxn35429_c: Adenylate Cyclase, Nucleus | ATP → cAMP + PPi + H+ | cytosol | 4.6.1.1 | arp:NIES39_A07050 or ter:Tery_3412 or aba:Acid345_2395 or teh:GKE56_07695 | -
rxn35443_c: Guanylate Cyclase, Nucleus | GTP → cGMP + PPi + H+ | cytosol | 4.6.1.1, 4.6.1.2 | arp:NIES39_A07050 or ter:Tery_3412 or aba:Acid345_2395 or teh:GKE56_07695 | -
rxn02518_c: 2'-Deoxyinosine-5'-triphosphate pyrophosphohydrolase | dITP + H2O → dIMP + PPi + 2 H+ | cytosol | 3.6.1.-, 3.6.1.19 | cst:CLOST_0588 or hadh:FRZ61_49710 or gvh:HMPREF9231_1158 | -
rxn33568_c: GTP diphosphohydrolase (diphosphate-forming) | H2O + GTP → PPi + 2 H+ + GMP | cytosol | 3.6.1.19, 3.6.1.8 | cst:CLOST_0588 or hadh:FRZ61_49710 or gvh:HMPREF9231_1158 | -
rxn32148_c: Inosine 5'-triphosphate pyrophosphohydrolase | ITP + H2O → PPi + 2 H+ + IMP | cytosol | 3.6.1.-, 3.6.1.19, 3.6.1.8 | cst:CLOST_0588 or hadh:FRZ61_49710 or gvh:HMPREF9231_1158 | -
rxn03039_c: 1-(5'-Phosphoribosyl)-5-Amino-4-Imidazolecarboxamide:Pyrophosphate Phosphoribosyltransferase | 5-Amino-4-imidazolecarboxyamide + PRPP → AICAR + PPi + H+ | cytosol | 2.4.2.7 | syf:Synpcc7942_2454 or gvg:HMPREF0421_20854 | -
rxn05115_c: 5-carboxyamino-1-(5-phospho-D-ribosyl)imidazole carboxymutase | 5'-Phosphoribosyl-4-carboxy-5-aminoimidazole → H+ + 5-phosphoribosyl-5-carboxyaminoimidazole | cytosol | 5.4.99.18 | gvg:HMPREF0421_20883 | -
rxn27685_c: Adenylokinase | ATP + AMP + H+ ⇌ 2 ADP | cytosol | 2.7.4.3 | gvg:HMPREF0421_21262 | -
rxn37546_c: Phosphoribosylaminoimidazole-Succinocarboxamide Synthetase | ATP + L-Aspartate + 5'-Phosphoribosyl-4-carboxy-5-aminoimidazole → ADP + Phosphate + 2 H+ + SAICAR | cytosol | 6.3.2.6 | gvh:HMPREF9231_0695 | -